One subsystem of Path2Models BMID000000142290, a genome-scale metabolic model of Deinococcus gobiensis (strain DSM 21396 / JCM 16679 / CGMCC 1.7299 / I-0): 1 reaction and 1 gene.
The model assigns no subsystems; reactions are grouped by the KEGG pathway of their KEGG reaction, so a group may be only a fragment of its pathway. Arrows are two-way because the pipeline did not curate directions.

- indole + D-glyceraldehyde 3-phosphate <=> (1S,2R)-1-C-(indol-3-yl)glycerol 3-phosphate(2-) in the intracellular. (1S,2R)-1-C-(indol-3-yl)glycerol 3-phosphate D-glyceraldehyde-3-phosphate-lyase (EC 4.1.2.8, 4.2.1.20), encoded by DGo_CA1073. KEGG R02340.

Subsystem: Benzoxazinoid biosynthesis